One subsystem of GCA_009680455.1 (dienerlab/2026_strain_course), a genome-scale metabolic model of an organism or community that the file does not name: 15 reactions and 1 gene.

1. cellobiose glucohydrolase, EC 3.2.1.21
   H2O + CELB → 2 beta-D-Glucose  (cytosol)
   Genes: WKRD01000003_1_129

2. cellobiose glucohydrolase, EC 3.2.1.21
   H2O + CELB → 2 D-Glucose  (cytosol)
   Genes: WKRD01000003_1_129

3. beta-glucosidase (methyl-alpha-D-glucoside), EC 3.2.1.21
   H2O + alpha-Methyl-D-glucoside ⇌ D-Glucose + Methanol  (cytosol)
   Genes: WKRD01000003_1_129

4. beta-glucosidase, EC 3.2.1.21
   H2O + beta-Methylglucoside ⇌ D-Glucose + Methanol  (cytosol)
   Genes: WKRD01000003_1_129

5. beta-D-Glucosyl-2-coumarinate glucohydrolase, EC 3.2.1.21
   H2O + beta-D-Glucosyl-2-coumarinate → D-Glucose + 2-Coumarinate  (cytosol)
   Genes: WKRD01000003_1_129

6. D-Glucoside glucohydrolase, EC 3.2.1.21
   H2O + D-Glucoside → D-Glucose + ROH  (cytosol)
   Genes: WKRD01000003_1_129

7. Cyanoglycoside glucohydrolase, EC 3.2.1.21
   H2O + Cyanoglycoside → D-Glucose + Cyanohydrin  (cytosol)
   Genes: WKRD01000003_1_129

8. cellobiose glucohydrolase, EC 3.2.1.21
   H2O + beta-Cellobiose → 2 beta-D-Glucose  (cytosol)
   Genes: WKRD01000003_1_129

9. cellobiose glucohydrolase, EC 3.2.1.21
   H2O + alpha-Cellobiose → 2 ALPHA-D-GLUCOSE  (cytosol)
   Genes: WKRD01000003_1_129

10. Cyanoglycoside glucohydrolase, EC 3.2.1.21
   H2O + Cyanoglycoside → beta-D-Glucose + Cyanohydrin  (cytosol)
   Genes: WKRD01000003_1_129

11. Cyanoglycoside glucohydrolase, EC 3.2.1.21
   H2O + Cyanoglycoside → Cyanohydrin + ALPHA-D-GLUCOSE  (cytosol)
   Genes: WKRD01000003_1_129

12. beta-D-Glucosyl-2-coumarinate glucohydrolase, EC 3.2.1.21
   H2O + beta-D-Glucosyl-2-coumarinate → beta-D-Glucose + 2-Coumarinate  (cytosol)
   Genes: WKRD01000003_1_129

13. beta-D-Glucosyl-2-coumarinate glucohydrolase, EC 3.2.1.21
   H2O + beta-D-Glucosyl-2-coumarinate → 2-Coumarinate + ALPHA-D-GLUCOSE  (cytosol)
   Genes: WKRD01000003_1_129

14. 1,4-beta-D-Glucan glucohydrolase, EC 3.2.1.21
   H2O + Cellulose → beta-D-Glucose  (cytosol)
   Genes: WKRD01000003_1_129

15. Extracellular cellulose degradation, EC 3.2.1.21
   499 H2O + Cellulose-e0 → 500 D-Glucose  (extracellular space)
   Genes: WKRD01000003_1_129

Subsystem: alpha-tomatine degradation